ecModel (SysBioChalmers/EnzymeConstrained_humanModels): Exchange/demand reactions (part 7 of 12)
Organism: Homo sapiens
3318 reactions and 3 genes.

1834. Exchange of 1-Linoleoyl-Cholesterol, Cholesterol-Ester (18:2, Delta 9, 12) (reversible) (EX_xolest182_hs[e]_REV)
   1-Linoleoyl-Cholesterol, Cholesterol-Ester (18:2, Delta 9, 12) [boundary] => 1-Linoleoyl-Cholesterol, Cholesterol-Ester (18:2, Delta 9, 12) [extracellular]

1835. Exchange of 1-Gamma-Linolenoyl-Cholesterol, Cholesterol-Ester (18:3, Delta 6, 9, 12) (EX_xolest183_hs[e])
   1-Gamma-Linolenoyl-Cholesterol, Cholesterol-Ester (18:3, Delta 6, 9, 12) [extracellular] => 1-Gamma-Linolenoyl-Cholesterol, Cholesterol-Ester (18:3, Delta 6, 9, 12) [boundary]

1836. Exchange of 1-Gamma-Linolenoyl-Cholesterol, Cholesterol-Ester (18:3, Delta 6, 9, 12) (reversible) (EX_xolest183_hs[e]_REV)
   1-Gamma-Linolenoyl-Cholesterol, Cholesterol-Ester (18:3, Delta 6, 9, 12) [boundary] => 1-Gamma-Linolenoyl-Cholesterol, Cholesterol-Ester (18:3, Delta 6, 9, 12) [extracellular]

1837. Exchange of Cholesteryl Arachidonate, Cholesterol-Ester (20:4, Delta 5, 8, 11, 14) (EX_xolest204_hs[e])
   Cholesteryl Arachidonate, Cholesterol-Ester (20:4, Delta 5,8,11,14) [extracellular] => Cholesteryl Arachidonate, Cholesterol-Ester (20:4, Delta 5,8,11,14) [boundary]

1838. Exchange of Cholesteryl Arachidonate, Cholesterol-Ester (20:4, Delta 5, 8, 11, 14) (reversible) (EX_xolest204_hs[e]_REV)
   Cholesteryl Arachidonate, Cholesterol-Ester (20:4, Delta 5,8,11,14) [boundary] => Cholesteryl Arachidonate, Cholesterol-Ester (20:4, Delta 5,8,11,14) [extracellular]

1839. Exchange of 1-Timnodnoyl-Cholesterol, Cholesterol-Ester (20:5, Delta 5, 8, 11, 14, 17) (EX_xolest205_hs[e])
   1-Timnodnoyl-Cholesterol, Cholesterol-Ester (20:5, Delta 5,8,11,14,17) [extracellular] => 1-Timnodnoyl-Cholesterol, Cholesterol-Ester (20:5, Delta 5,8,11,14,17) [boundary]

1840. Exchange of 1-Timnodnoyl-Cholesterol, Cholesterol-Ester (20:5, Delta 5, 8, 11, 14, 17) (reversible) (EX_xolest205_hs[e]_REV)
   1-Timnodnoyl-Cholesterol, Cholesterol-Ester (20:5, Delta 5,8,11,14,17) [boundary] => 1-Timnodnoyl-Cholesterol, Cholesterol-Ester (20:5, Delta 5,8,11,14,17) [extracellular]

1841. Exchange of Cholesteryl Docosahexanoate, Cholesterol-Ester (22:6, Delta 4, 7, 10, 13, 16, 19) (EX_xolest226_hs[e])
   Cholesteryl Docosahexanoate, Cholesterol-Ester (22:6, Delta 4,7,10,13,16,19) [extracellular] => Cholesteryl Docosahexanoate, Cholesterol-Ester (22:6, Delta 4,7,10,13,16,19) [boundary]

1842. Exchange of Cholesteryl Docosahexanoate, Cholesterol-Ester (22:6, Delta 4, 7, 10, 13, 16, 19) (reversible) (EX_xolest226_hs[e]_REV)
   Cholesteryl Docosahexanoate, Cholesterol-Ester (22:6, Delta 4,7,10,13,16,19) [boundary] => Cholesteryl Docosahexanoate, Cholesterol-Ester (22:6, Delta 4,7,10,13,16,19) [extracellular]

1843. Exchange of Acetyl Isoleucine (EX_acile_L[e])
   Acetyl Isoleucine (Chemspider Id: 9964364) [extracellular] => Acetyl Isoleucine (Chemspider Id: 9964364) [boundary]

1844. Exchange of Acetyl Isoleucine (reversible) (EX_acile_L[e]_REV)
   Acetyl Isoleucine (Chemspider Id: 9964364) [boundary] => Acetyl Isoleucine (Chemspider Id: 9964364) [extracellular]

1845. Exchange of Acetyl Leucine (EX_acleu_L[e])
   N-Acetylleucine [extracellular] => N-Acetylleucine [boundary]

1846. Exchange of Acetyl Leucine (reversible) (EX_acleu_L[e]_REV)
   N-Acetylleucine [boundary] => N-Acetylleucine [extracellular]

1847. Exchange of Acetyl Homoserine (EX_achom_L[e])
   Acetylhomoserine [extracellular] => Acetylhomoserine [boundary]

1848. Exchange of Acetyl Homoserine (reversible) (EX_achom_L[e]_REV)
   Acetylhomoserine [boundary] => Acetylhomoserine [extracellular]

1849. Exchange of Phenylacetylglycine (EX_phacgly[e])
   Phenylacetylglycine_phacgly [extracellular] => Phenylacetylglycine_phacgly [boundary]

1850. Exchange of Phenylacetylglycine (reversible) (EX_phacgly[e]_REV)
   Phenylacetylglycine_phacgly [boundary] => Phenylacetylglycine_phacgly [extracellular]

1851. Exchange of 3- (3-Hydroxy-Phenyl)Propionate (EX_3hpppn[e])
   3-(3-Hydroxy-Phenyl)Propionate [extracellular] => 3-(3-Hydroxy-Phenyl)Propionate [boundary]

1852. Exchange of 3- (3-Hydroxy-Phenyl)Propionate  (reversible) (EX_3hpppn[e]_REV)
   3-(3-Hydroxy-Phenyl)Propionate [boundary] => 3-(3-Hydroxy-Phenyl)Propionate [extracellular]

1853. Exchange of 3-Methoxytyramine (EX_3moxtyr[e])
   3-methoxytyramine [extracellular] => 3-methoxytyramine [boundary]

1854. Exchange of 3-Methoxytyramine (reversible) (EX_3moxtyr[e]_REV)
   3-methoxytyramine [boundary] => 3-methoxytyramine [extracellular]

1855. Exchange of 5-Amino-4-Oxopentanoate (EX_5aop[e])
   5-aminolevulinate [extracellular] => 5-aminolevulinate [boundary]

1856. Exchange of 5-Amino-4-Oxopentanoate (reversible) (EX_5aop[e]_REV)
   5-aminolevulinate [boundary] => 5-aminolevulinate [extracellular]

1857. Exchange of D-Arabitol (EX_abt_D[e])
   D-Arabitol [extracellular] => D-Arabitol [boundary]

1858. Exchange of D-Arabitol (reversible) (EX_abt_D[e]_REV)
   D-Arabitol [boundary] => D-Arabitol [extracellular]

1859. Exchange of N-Acetyl-L-Glutamate (EX_acglu[e])
   N-acetyl-L-glutamate [extracellular] => N-acetyl-L-glutamate [boundary]

1860. Exchange of N-Acetyl-L-Glutamate (reversible) (EX_acglu[e]_REV)
   N-acetyl-L-glutamate [boundary] => N-acetyl-L-glutamate [extracellular]

1861. Exchange of Allantoin (EX_alltn[e])
   allantoin [extracellular] => allantoin [boundary]

1862. Exchange of Allantoin (reversible) (EX_alltn[e]_REV)
   allantoin [boundary] => allantoin [extracellular]

1863. Exchange of 11-Cis-Eicosenoate (EX_CE2510[e])
   cis-gondoic acid [extracellular] => cis-gondoic acid [boundary]

1864. Exchange of 11-Cis-Eicosenoate (reversible) (EX_CE2510[e]_REV)
   cis-gondoic acid [boundary] => cis-gondoic acid [extracellular]

1865. Exchangefor (8Z, 11Z, 14Z)-Eicosatrienoic Acid (EX_CE2516[e])
   (8Z,11Z,14Z)-Eicosatrienoic Acid [extracellular] => (8Z,11Z,14Z)-Eicosatrienoic Acid [boundary]

1866. Exchangefor (8Z, 11Z, 14Z)-Eicosatrienoic Acid (reversible) (EX_CE2516[e]_REV)
   (8Z,11Z,14Z)-Eicosatrienoic Acid [boundary] => (8Z,11Z,14Z)-Eicosatrienoic Acid [extracellular]

1867. Exchange of Laurate (EX_ddca[e])
   lauric acid [extracellular] => lauric acid [boundary]

1868. Exchange of Laurate (reversible) (EX_ddca[e]_REV)
   lauric acid [boundary] => lauric acid [extracellular]

1869. Exchange of Glycerol-2-Phosphate (EX_glyc2p[e])
   Glycerol 2-Phosphate [extracellular] => Glycerol 2-Phosphate [boundary]

1870. Exchange of Glycerol-2-Phosphate (reversible) (EX_glyc2p[e]_REV)
   Glycerol 2-Phosphate [boundary] => Glycerol 2-Phosphate [extracellular]

1871. Exchange of Glycolate (EX_glyclt[e])
   glycolate [extracellular] => glycolate [boundary]

1872. Exchange of Glycolate (reversible) (EX_glyclt[e]_REV)
   glycolate [boundary] => glycolate [extracellular]

1873. Exchnage for L-Cysteate (EX_Lcyst[e])
   L-cysteate [extracellular] => L-cysteate [boundary]

1874. Exchnage for L-Cysteate (reversible) (EX_Lcyst[e]_REV)
   L-cysteate [boundary] => L-cysteate [extracellular]

1875. Exchange of Oxaloacetate (EX_oaa[e])
   OAA [extracellular] => OAA [boundary]

1876. Exchange of Oxaloacetate (reversible) (EX_oaa[e]_REV)
   OAA [boundary] => OAA [extracellular]

1877. Exchange of Phenylacetate (EX_pac[e])
   phenylacetate [extracellular] => phenylacetate [boundary]

1878. Exchange of Phenylacetate (reversible) (EX_pac[e]_REV)
   phenylacetate [boundary] => phenylacetate [extracellular]

1879. Exchange of Phenyl Lactate (EX_phlac[e])
   Phenyllactate [extracellular] => Phenyllactate [boundary]

1880. Exchange of Phenyl Lactate (reversible) (EX_phlac[e]_REV)
   Phenyllactate [boundary] => Phenyllactate [extracellular]

1881. Exchange of O-Phospho-L-Serine (EX_pser_L[e])
   3-phosphoserine [extracellular] => 3-phosphoserine [boundary]

1882. Exchange of O-Phospho-L-Serine (reversible) (EX_pser_L[e]_REV)
   3-phosphoserine [boundary] => 3-phosphoserine [extracellular]

1883. Exchange of Tetradecenoate (N-C14:1) (EX_ttdcea[e])
   (9E)-tetradecenoic acid [extracellular] => (9E)-tetradecenoic acid [boundary]

1884. Exchange of Tetradecenoate (N-C14:1) (reversible) (EX_ttdcea[e]_REV)
   (9E)-tetradecenoic acid [boundary] => (9E)-tetradecenoic acid [extracellular]

1885. 3-Hydroxycinnamic Acid Exchange (EX_3hcinnm[e])
   3-Hydroxycinnamic Acid [extracellular] => 3-Hydroxycinnamic Acid [boundary]

1886. 3-Hydroxycinnamic Acid Exchange (reversible) (EX_3hcinnm[e]_REV)
   3-Hydroxycinnamic Acid [boundary] => 3-Hydroxycinnamic Acid [extracellular]

1887. 3-Hydroxyphenylpropionic Acid Exchange (EX_3hppa[e])
   3-Hydroxyphenylpropionic Acid (3-Hppa) [extracellular] => 3-Hydroxyphenylpropionic Acid (3-Hppa) [boundary]

1888. 3-Hydroxyphenylpropionic Acid Exchange (reversible) (EX_3hppa[e]_REV)
   3-Hydroxyphenylpropionic Acid (3-Hppa) [boundary] => 3-Hydroxyphenylpropionic Acid (3-Hppa) [extracellular]

1889. Exchange of Hippurate (Benzoylglycinate) (EX_bgly[e])
   hippurate [extracellular] => hippurate [boundary]

1890. Exchange of Hippurate (Benzoylglycinate)  (reversible) (EX_bgly[e]_REV)
   hippurate [boundary] => hippurate [extracellular]

1891. Exchange of Phenylacetylglycine (EX_pheacgly[e])
   Phenylacetylglycine [extracellular] => Phenylacetylglycine [boundary]

1892. Exchange of Phenylacetylglycine  (reversible) (EX_pheacgly[e]_REV)
   Phenylacetylglycine [boundary] => Phenylacetylglycine [extracellular]

1893. Benzoic Acid Exchange (EX_bz[e])
   benzoate [extracellular] => benzoate [boundary]

1894. Benzoic Acid Exchange (reversible) (EX_bz[e]_REV)
   benzoate [boundary] => benzoate [extracellular]

1895. P-Cresol Exchange (EX_pcresol[e])
   P-Cresol [extracellular] => P-Cresol [boundary]

1896. P-Cresol Exchange (reversible) (EX_pcresol[e]_REV)
   P-Cresol [boundary] => P-Cresol [extracellular]

1897. Exchange of P-Cresol Sulfate (EX_pcs[e])
   P-Cresol Sulfate [extracellular] => P-Cresol Sulfate [boundary]

1898. Exchange of P-Cresol Sulfate  (reversible) (EX_pcs[e]_REV)
   P-Cresol Sulfate [boundary] => P-Cresol Sulfate [extracellular]

1899. Exchange of Indoxyl Sulfate (EX_inds[e])
   Indoxyl Sulfate [extracellular] => Indoxyl Sulfate [boundary]

1900. Exchange of Indoxyl Sulfate  (reversible) (EX_inds[e]_REV)
   Indoxyl Sulfate [boundary] => Indoxyl Sulfate [extracellular]

1901. Exchange of L-Normetanephrine (EX_normete_L[e])
   normetanephrine [extracellular] => normetanephrine [boundary]

1902. Exchange of L-Normetanephrine (reversible) (EX_normete_L[e]_REV)
   normetanephrine [boundary] => normetanephrine [extracellular]

1903. Exchange of 16Alpha-Hydroxyestrone (EX_C05300[e])
   16alpha-hydroxyestrone [extracellular] => 16alpha-hydroxyestrone [boundary]

1904. Exchange of 16Alpha-Hydroxyestrone (reversible) (EX_C05300[e]_REV)
   16alpha-hydroxyestrone [boundary] => 16alpha-hydroxyestrone [extracellular]

1905. Exchange of Retinal (EX_retinal[e])
   retinal [extracellular] => retinal [boundary]

1906. Exchange of Retinal (reversible) (EX_retinal[e]_REV)
   retinal [boundary] => retinal [extracellular]

1907. Exchange of Maltotetraose (EX_maltttr[e])
   Maltotetraose [extracellular] => Maltotetraose [boundary]

1908. Exchange of Maltotetraose (reversible) (EX_maltttr[e]_REV)
   Maltotetraose [boundary] => Maltotetraose [extracellular]

1909. Exchange of L-Prolinylglycine (EX_progly[e])
   L-Prolinylglycine [extracellular] => L-Prolinylglycine [boundary]

1910. Exchange of L-Prolinylglycine (reversible) (EX_progly[e]_REV)
   L-Prolinylglycine [boundary] => L-Prolinylglycine [extracellular]

1911. Exchange of 6,7-Dihydrobiopterin (EX_dhbpt[e])
   dihydrobiopterin [extracellular] => dihydrobiopterin [boundary]

1912. Exchange of 6,7-Dihydrobiopterin (reversible) (EX_dhbpt[e]_REV)
   dihydrobiopterin [boundary] => dihydrobiopterin [extracellular]

1913. Exchange of 5,6,7,8-Tetrahydrobiopterin (EX_thbpt[e])
   tetrahydrobiopterin [extracellular] => tetrahydrobiopterin [boundary]

1914. Exchange of 5,6,7,8-Tetrahydrobiopterin (reversible) (EX_thbpt[e]_REV)
   tetrahydrobiopterin [boundary] => tetrahydrobiopterin [extracellular]

1915. Exchange of AlaArgCys (EX_alaargcys[e])
   Alanyl-Arginyl-Cysteine [extracellular] => Alanyl-Arginyl-Cysteine [boundary]

1916. Exchange of AlaArgCys (reversible) (EX_alaargcys[e]_REV)
   Alanyl-Arginyl-Cysteine [boundary] => Alanyl-Arginyl-Cysteine [extracellular]

1917. Exchange of AlaArgGly (EX_alaarggly[e])
   Alanyl-Arginyl-Glycine [extracellular] => Alanyl-Arginyl-Glycine [boundary]

1918. Exchange of AlaArgGly (reversible) (EX_alaarggly[e]_REV)
   Alanyl-Arginyl-Glycine [boundary] => Alanyl-Arginyl-Glycine [extracellular]

1919. Exchange of AlaAsnLeu (EX_alaasnleu[e])
   Alanyl-Asparaginyl-Leucine [extracellular] => Alanyl-Asparaginyl-Leucine [boundary]

1920. Exchange of AlaAsnLeu (reversible) (EX_alaasnleu[e]_REV)
   Alanyl-Asparaginyl-Leucine [boundary] => Alanyl-Asparaginyl-Leucine [extracellular]

1921. Exchange of AlaGlyLys (EX_alaglylys[e])
   Alanyl-Glycyl-Lysine [extracellular] => Alanyl-Glycyl-Lysine [boundary]

1922. Exchange of AlaGlyLys (reversible) (EX_alaglylys[e]_REV)
   Alanyl-Glycyl-Lysine [boundary] => Alanyl-Glycyl-Lysine [extracellular]

1923. Exchange of AlaHisAla (EX_alahisala[e])
   Alanyl-Histidyl-Alanine [extracellular] => Alanyl-Histidyl-Alanine [boundary]

1924. Exchange of AlaHisAla (reversible) (EX_alahisala[e]_REV)
   Alanyl-Histidyl-Alanine [boundary] => Alanyl-Histidyl-Alanine [extracellular]

1925. Exchange of AlaLysThr (EX_alalysthr[e])
   Alanyl-Lysine-Threonine [extracellular] => Alanyl-Lysine-Threonine [boundary]

1926. Exchange of AlaLysThr (reversible) (EX_alalysthr[e]_REV)
   Alanyl-Lysine-Threonine [boundary] => Alanyl-Lysine-Threonine [extracellular]

1927. Exchange of ArgAlaAla (EX_argalaala[e])
   Arginyl-Alanyl-Alanine [extracellular] => Arginyl-Alanyl-Alanine [boundary]

1928. Exchange of ArgAlaAla (reversible) (EX_argalaala[e]_REV)
   Arginyl-Alanyl-Alanine [boundary] => Arginyl-Alanyl-Alanine [extracellular]

1929. Exchange of ArgAlaPhe (EX_argalaphe[e])
   Arginyl-Alanine-Phenylalanine [extracellular] => Arginyl-Alanine-Phenylalanine [boundary]

1930. Exchange of ArgAlaPhe (reversible) (EX_argalaphe[e]_REV)
   Arginyl-Alanine-Phenylalanine [boundary] => Arginyl-Alanine-Phenylalanine [extracellular]

1931. Exchange of ArgAlaThr (EX_argalathr[e])
   Arginyl-Alanyl-Threonine [extracellular] => Arginyl-Alanyl-Threonine [boundary]

1932. Exchange of ArgAlaThr (reversible) (EX_argalathr[e]_REV)
   Arginyl-Alanyl-Threonine [boundary] => Arginyl-Alanyl-Threonine [extracellular]

1933. Exchange of ArgArg (EX_argarg[e])
   Arginyl-Arginine [extracellular] => Arginyl-Arginine [boundary]

1934. Exchange of ArgArg (reversible) (EX_argarg[e]_REV)
   Arginyl-Arginine [boundary] => Arginyl-Arginine [extracellular]

1935. Exchange of ArgArgLys (EX_argarglys[e])
   Arginyl-Arginyl-Lysine [extracellular] => Arginyl-Arginyl-Lysine [boundary]

1936. Exchange of ArgArgLys (reversible) (EX_argarglys[e]_REV)
   Arginyl-Arginyl-Lysine [boundary] => Arginyl-Arginyl-Lysine [extracellular]

1937. Exchange of ArgArgMet (EX_argargmet[e])
   Arginyl-Arginyl-Metheonine [extracellular] => Arginyl-Arginyl-Metheonine [boundary]

1938. Exchange of ArgArgMet (reversible) (EX_argargmet[e]_REV)
   Arginyl-Arginyl-Metheonine [boundary] => Arginyl-Arginyl-Metheonine [extracellular]

1939. Exchange of ArgCysGly (EX_argcysgly[e])
   Arginyl-Cystinyl-Glycine [extracellular] => Arginyl-Cystinyl-Glycine [boundary]

1940. Exchange of ArgCysGly (reversible) (EX_argcysgly[e]_REV)
   Arginyl-Cystinyl-Glycine [boundary] => Arginyl-Cystinyl-Glycine [extracellular]

1941. Exchange of ArgCysSer (EX_argcysser[e])
   Arginyl-Cystinyl-Serine [extracellular] => Arginyl-Cystinyl-Serine [boundary]

1942. Exchange of ArgCysSer (reversible) (EX_argcysser[e]_REV)
   Arginyl-Cystinyl-Serine [boundary] => Arginyl-Cystinyl-Serine [extracellular]

1943. Exchange of ArgGluGlu (EX_arggluglu[e])
   Arginyl-Glutamyl-Glutamate [extracellular] => Arginyl-Glutamyl-Glutamate [boundary]

1944. Exchange of ArgGluGlu (reversible) (EX_arggluglu[e]_REV)
   Arginyl-Glutamyl-Glutamate [boundary] => Arginyl-Glutamyl-Glutamate [extracellular]

1945. Exchange of ArgGluPro (EX_argglupro[e])
   Arginyl-Glutamyl-Proline [extracellular] => Arginyl-Glutamyl-Proline [boundary]

1946. Exchange of ArgGluPro (reversible) (EX_argglupro[e]_REV)
   Arginyl-Glutamyl-Proline [boundary] => Arginyl-Glutamyl-Proline [extracellular]

1947. Exchange of ArgGlyGly (EX_argglygly[e])
   Arginyl-Glycyl-Glycine [extracellular] => Arginyl-Glycyl-Glycine [boundary]

1948. Exchange of ArgGlyGly (reversible) (EX_argglygly[e]_REV)
   Arginyl-Glycyl-Glycine [boundary] => Arginyl-Glycyl-Glycine [extracellular]

1949. Exchange of ArgHisThr (EX_arghisthr[e])
   Arginyl-Histidyl-Threonine [extracellular] => Arginyl-Histidyl-Threonine [boundary]

1950. Exchange of ArgHisThr (reversible) (EX_arghisthr[e]_REV)
   Arginyl-Histidyl-Threonine [boundary] => Arginyl-Histidyl-Threonine [extracellular]

1951. Exchange of ArgLeuPhe (EX_argleuphe[e])
   Arginyl-Leucyl-Phenylalanine [extracellular] => Arginyl-Leucyl-Phenylalanine [boundary]

1952. Exchange of ArgLeuPhe (reversible) (EX_argleuphe[e]_REV)
   Arginyl-Leucyl-Phenylalanine [boundary] => Arginyl-Leucyl-Phenylalanine [extracellular]

1953. Exchange of ArgLysAsp (EX_arglysasp[e])
   Arginyl-Lysyl-Aspartate [extracellular] => Arginyl-Lysyl-Aspartate [boundary]

1954. Exchange of ArgLysAsp (reversible) (EX_arglysasp[e]_REV)
   Arginyl-Lysyl-Aspartate [boundary] => Arginyl-Lysyl-Aspartate [extracellular]

1955. Exchange of ArgPheArg (EX_argphearg[e])
   Arginyl-Phenylalanine-Arginine [extracellular] => Arginyl-Phenylalanine-Arginine [boundary]

1956. Exchange of ArgPheArg (reversible) (EX_argphearg[e]_REV)
   Arginyl-Phenylalanine-Arginine [boundary] => Arginyl-Phenylalanine-Arginine [extracellular]

1957. Exchange of ArgProMet (EX_argpromet[e])
   Arginyl-Prolyl-Methionine [extracellular] => Arginyl-Prolyl-Methionine [boundary]

1958. Exchange of ArgProMet (reversible) (EX_argpromet[e]_REV)
   Arginyl-Prolyl-Methionine [boundary] => Arginyl-Prolyl-Methionine [extracellular]

1959. Exchange of ArgProThr (EX_argprothr[e])
   Arginyl-Prolyl-Threonine [extracellular] => Arginyl-Prolyl-Threonine [boundary]

1960. Exchange of ArgProThr (reversible) (EX_argprothr[e]_REV)
   Arginyl-Prolyl-Threonine [boundary] => Arginyl-Prolyl-Threonine [extracellular]

1961. Exchange of ArgSerSer (EX_argserser[e])
   Arginyl-Seryl-Serine [extracellular] => Arginyl-Seryl-Serine [boundary]

1962. Exchange of ArgSerSer (reversible) (EX_argserser[e]_REV)
   Arginyl-Seryl-Serine [boundary] => Arginyl-Seryl-Serine [extracellular]

1963. Exchange of ArgtyrVal (EX_argtyrval[e])
   Argtyrval [extracellular] => Argtyrval [boundary]

1964. Exchange of ArgtyrVal (reversible) (EX_argtyrval[e]_REV)
   Argtyrval [boundary] => Argtyrval [extracellular]

1965. Exchange of ArgValCys (EX_argvalcys[e])
   Arginyl-Valyl-Cysteine [extracellular] => Arginyl-Valyl-Cysteine [boundary]

1966. Exchange of ArgValCys (reversible) (EX_argvalcys[e]_REV)
   Arginyl-Valyl-Cysteine [boundary] => Arginyl-Valyl-Cysteine [extracellular]

1967. Exchange of ArgValTrp (EX_argvaltrp[e])
   Arginyl-Valyl-Tryptophan [extracellular] => Arginyl-Valyl-Tryptophan [boundary]

1968. Exchange of ArgValTrp (reversible) (EX_argvaltrp[e]_REV)
   Arginyl-Valyl-Tryptophan [boundary] => Arginyl-Valyl-Tryptophan [extracellular]

1969. Exchange of AsnAsnArg (EX_asnasnarg[e])
   Asparaginyl-Asparaginyl-Arginine [extracellular] => Asparaginyl-Asparaginyl-Arginine [boundary]

1970. Exchange of AsnAsnArg (reversible) (EX_asnasnarg[e]_REV)
   Asparaginyl-Asparaginyl-Arginine [boundary] => Asparaginyl-Asparaginyl-Arginine [extracellular]

1971. Exchange of AsnCysCys (EX_asncyscys[e])
   Asparaginyl-Cysteinyl-Cysteine [extracellular] => Asparaginyl-Cysteinyl-Cysteine [boundary]

1972. Exchange of AsnCysCys (reversible) (EX_asncyscys[e]_REV)
   Asparaginyl-Cysteinyl-Cysteine [boundary] => Asparaginyl-Cysteinyl-Cysteine [extracellular]

1973. Exchange of AsnMetPro (EX_asnmetpro[e])
   Asparaginyl-Methionyl-Proline [extracellular] => Asparaginyl-Methionyl-Proline [boundary]

1974. Exchange of AsnMetPro (reversible) (EX_asnmetpro[e]_REV)
   Asparaginyl-Methionyl-Proline [boundary] => Asparaginyl-Methionyl-Proline [extracellular]

1975. Exchange of AsnPheAsp (EX_asnpheasp[e])
   Asparaginyl-Phenylalanyl-Aspartate [extracellular] => Asparaginyl-Phenylalanyl-Aspartate [boundary]

1976. Exchange of AsnPheAsp (reversible) (EX_asnpheasp[e]_REV)
   Asparaginyl-Phenylalanyl-Aspartate [boundary] => Asparaginyl-Phenylalanyl-Aspartate [extracellular]

1977. Exchange of AsnPheCys (EX_asnphecys[e])
   Asparaginyl-Phenylalanyl-Cysteine [extracellular] => Asparaginyl-Phenylalanyl-Cysteine [boundary]

1978. Exchange of AsnPheCys (reversible) (EX_asnphecys[e]_REV)
   Asparaginyl-Phenylalanyl-Cysteine [boundary] => Asparaginyl-Phenylalanyl-Cysteine [extracellular]

1979. Exchange of AsntyrGly (EX_asntyrgly[e])
   Asparaginyl-Tyrosyl-Glycine [extracellular] => Asparaginyl-Tyrosyl-Glycine [boundary]

1980. Exchange of AsntyrGly (reversible) (EX_asntyrgly[e]_REV)
   Asparaginyl-Tyrosyl-Glycine [boundary] => Asparaginyl-Tyrosyl-Glycine [extracellular]

1981. Exchange of AsntyrPhe (EX_asntyrphe[e])
   Asparaginyl-Tyrosyl-Phenylalanine [extracellular] => Asparaginyl-Tyrosyl-Phenylalanine [boundary]

1982. Exchange of AsntyrPhe (reversible) (EX_asntyrphe[e]_REV)
   Asparaginyl-Tyrosyl-Phenylalanine [boundary] => Asparaginyl-Tyrosyl-Phenylalanine [extracellular]

1983. Exchange of AsntyrThr (EX_asntyrthr[e])
   Asparaginyl-Tyrosyl-Threonine [extracellular] => Asparaginyl-Tyrosyl-Threonine [boundary]

1984. Exchange of AsntyrThr (reversible) (EX_asntyrthr[e]_REV)
   Asparaginyl-Tyrosyl-Threonine [boundary] => Asparaginyl-Tyrosyl-Threonine [extracellular]

1985. Exchange of AspAlaArg (EX_aspalaarg[e])
   Asparaginyl-Alanyl-Arginine [extracellular] => Asparaginyl-Alanyl-Arginine [boundary]

1986. Exchange of AspAlaArg (reversible) (EX_aspalaarg[e]_REV)
   Asparaginyl-Alanyl-Arginine [boundary] => Asparaginyl-Alanyl-Arginine [extracellular]

1987. Exchange of AspAsnGlu (EX_aspasnglu[e])
   Aspartyl-Asparaginyl-Glutamate [extracellular] => Aspartyl-Asparaginyl-Glutamate [boundary]

1988. Exchange of AspAsnGlu (reversible) (EX_aspasnglu[e]_REV)
   Aspartyl-Asparaginyl-Glutamate [boundary] => Aspartyl-Asparaginyl-Glutamate [extracellular]

1989. Exchange of AspGlu (EX_aspglu[e])
   Aspartyl-Glutamate [extracellular] => Aspartyl-Glutamate [boundary]

1990. Exchange of AspGlu (reversible) (EX_aspglu[e]_REV)
   Aspartyl-Glutamate [boundary] => Aspartyl-Glutamate [extracellular]

1991. Exchange of AspGluPro (EX_aspglupro[e])
   Aspartyl-Glutamyl-Proline [extracellular] => Aspartyl-Glutamyl-Proline [boundary]

1992. Exchange of AspGluPro (reversible) (EX_aspglupro[e]_REV)
   Aspartyl-Glutamyl-Proline [boundary] => Aspartyl-Glutamyl-Proline [extracellular]

1993. Exchange of AspGluTrp (EX_aspglutrp[e])
   Aspartyl-Glutamyl-Tryptophan [extracellular] => Aspartyl-Glutamyl-Tryptophan [boundary]

1994. Exchange of AspGluTrp (reversible) (EX_aspglutrp[e]_REV)
   Aspartyl-Glutamyl-Tryptophan [boundary] => Aspartyl-Glutamyl-Tryptophan [extracellular]

1995. Exchange of AspHisCys (EX_asphiscys[e])
   Aspartyl-Histidyl-Cysteine [extracellular] => Aspartyl-Histidyl-Cysteine [boundary]

1996. Exchange of AspHisCys (reversible) (EX_asphiscys[e]_REV)
   Aspartyl-Histidyl-Cysteine [boundary] => Aspartyl-Histidyl-Cysteine [extracellular]

1997. Exchange of AspHisPro (EX_asphispro[e])
   Aspartyl-Histidyl-Proline [extracellular] => Aspartyl-Histidyl-Proline [boundary]

1998. Exchange of AspHisPro (reversible) (EX_asphispro[e]_REV)
   Aspartyl-Histidyl-Proline [boundary] => Aspartyl-Histidyl-Proline [extracellular]

1999. Exchange of AspLysGlu (EX_asplysglu[e])
   Aspartyl-Lysyl-Glutamate [extracellular] => Aspartyl-Lysyl-Glutamate [boundary]

2000. Exchange of AspLysGlu (reversible) (EX_asplysglu[e]_REV)
   Aspartyl-Lysyl-Glutamate [boundary] => Aspartyl-Lysyl-Glutamate [extracellular]

2001. Exchange of AspLysHis (EX_asplyshis[e])
   Aspartyl-Lysyl-Histidine [extracellular] => Aspartyl-Lysyl-Histidine [boundary]

2002. Exchange of AspLysHis (reversible) (EX_asplyshis[e]_REV)
   Aspartyl-Lysyl-Histidine [boundary] => Aspartyl-Lysyl-Histidine [extracellular]

2003. Exchange of AspMetAsp (EX_aspmetasp[e])
   Aspartyl-Methionyl-Aspartate [extracellular] => Aspartyl-Methionyl-Aspartate [boundary]

2004. Exchange of AspMetAsp (reversible) (EX_aspmetasp[e]_REV)
   Aspartyl-Methionyl-Aspartate [boundary] => Aspartyl-Methionyl-Aspartate [extracellular]

2005. Exchange of AspProLys (EX_aspprolys[e])
   Aspartyl-Prolyl-Lysine [extracellular] => Aspartyl-Prolyl-Lysine [boundary]

2006. Exchange of AspProLys (reversible) (EX_aspprolys[e]_REV)
   Aspartyl-Prolyl-Lysine [boundary] => Aspartyl-Prolyl-Lysine [extracellular]

2007. Exchange of AspValAsn (EX_aspvalasn[e])
   Aspartyl-Valyl-Asparagine [extracellular] => Aspartyl-Valyl-Asparagine [boundary]

2008. Exchange of AspValAsn (reversible) (EX_aspvalasn[e]_REV)
   Aspartyl-Valyl-Asparagine [boundary] => Aspartyl-Valyl-Asparagine [extracellular]

2009. Exchange of CysAsnMet (EX_cysasnmet[e])
   Cystyl-Asparaginyl-Methionine [extracellular] => Cystyl-Asparaginyl-Methionine [boundary]

2010. Exchange of CysAsnMet (reversible) (EX_cysasnmet[e]_REV)
   Cystyl-Asparaginyl-Methionine [boundary] => Cystyl-Asparaginyl-Methionine [extracellular]

2011. Exchange of CysAspPhe (EX_cysaspphe[e])
   Cystyl-Aspartyl-Phenylalanine [extracellular] => Cystyl-Aspartyl-Phenylalanine [boundary]

2012. Exchange of CysAspPhe (reversible) (EX_cysaspphe[e]_REV)
   Cystyl-Aspartyl-Phenylalanine [boundary] => Cystyl-Aspartyl-Phenylalanine [extracellular]

2013. Exchange of CysCys (EX_cyscys[e])
   Cystyl-Cysteine [extracellular] => Cystyl-Cysteine [boundary]

2014. Exchange of CysCys (reversible) (EX_cyscys[e]_REV)
   Cystyl-Cysteine [boundary] => Cystyl-Cysteine [extracellular]

2015. Exchange of CysGlnMet (EX_cysglnmet[e])
   Cystyl-Glutaminyl-Methionine [extracellular] => Cystyl-Glutaminyl-Methionine [boundary]

2016. Exchange of CysGlnMet (reversible) (EX_cysglnmet[e]_REV)
   Cystyl-Glutaminyl-Methionine [boundary] => Cystyl-Glutaminyl-Methionine [extracellular]

2017. Exchange of CysGluHis (EX_cysgluhis[e])
   Cystyl-Glutamyl-Histidine [extracellular] => Cystyl-Glutamyl-Histidine [boundary]

2018. Exchange of CysGluHis (reversible) (EX_cysgluhis[e]_REV)
   Cystyl-Glutamyl-Histidine [boundary] => Cystyl-Glutamyl-Histidine [extracellular]

2019. Exchange of CysGluTrp (EX_cysglutrp[e])
   Cystyl-Glutamyl-Tryptophan [extracellular] => Cystyl-Glutamyl-Tryptophan [boundary]

2020. Exchange of CysGluTrp (reversible) (EX_cysglutrp[e]_REV)
   Cystyl-Glutamyl-Tryptophan [boundary] => Cystyl-Glutamyl-Tryptophan [extracellular]

2021. Exchange of CysLeuThr (EX_cysleuthr[e])
   Cystyl-Leucyl-Threonine [extracellular] => Cystyl-Leucyl-Threonine [boundary]

2022. Exchange of CysLeuThr (reversible) (EX_cysleuthr[e]_REV)
   Cystyl-Leucyl-Threonine [boundary] => Cystyl-Leucyl-Threonine [extracellular]

2023. Exchange of CysSerMet (EX_cyssermet[e])
   Cystyl-Seryl-Methionine [extracellular] => Cystyl-Seryl-Methionine [boundary]

2024. Exchange of CysSerMet (reversible) (EX_cyssermet[e]_REV)
   Cystyl-Seryl-Methionine [boundary] => Cystyl-Seryl-Methionine [extracellular]

2025. Exchange of CystyrAsn (EX_cystyrasn[e])
   Cystyl-Tyrosyl-Asparagine [extracellular] => Cystyl-Tyrosyl-Asparagine [boundary]

2026. Exchange of CystyrAsn (reversible) (EX_cystyrasn[e]_REV)
   Cystyl-Tyrosyl-Asparagine [boundary] => Cystyl-Tyrosyl-Asparagine [extracellular]

2027. Exchange of GlnAsnGln (EX_glnasngln[e])
   Glutaminyl-Asparaginyl-Glutamine [extracellular] => Glutaminyl-Asparaginyl-Glutamine [boundary]

2028. Exchange of GlnAsnGln (reversible) (EX_glnasngln[e]_REV)
   Glutaminyl-Asparaginyl-Glutamine [boundary] => Glutaminyl-Asparaginyl-Glutamine [extracellular]

2029. Exchange of GlnHisHis (EX_glnhishis[e])
   Glutaminyl-Histidyl-Histidine [extracellular] => Glutaminyl-Histidyl-Histidine [boundary]

2030. Exchange of GlnHisHis (reversible) (EX_glnhishis[e]_REV)
   Glutaminyl-Histidyl-Histidine [boundary] => Glutaminyl-Histidyl-Histidine [extracellular]

2031. Exchange of GlnHisLys (EX_glnhislys[e])
   Glutaminyl-Histidyl-Lysine [extracellular] => Glutaminyl-Histidyl-Lysine [boundary]

2032. Exchange of GlnHisLys (reversible) (EX_glnhislys[e]_REV)
   Glutaminyl-Histidyl-Lysine [boundary] => Glutaminyl-Histidyl-Lysine [extracellular]

2033. Exchange of GlnLysLys (EX_glnlyslys[e])
   Glutaminyl-Lysyl-Lysine [extracellular] => Glutaminyl-Lysyl-Lysine [boundary]

2034. Exchange of GlnLysLys (reversible) (EX_glnlyslys[e]_REV)
   Glutaminyl-Lysyl-Lysine [boundary] => Glutaminyl-Lysyl-Lysine [extracellular]

2035. Exchange of GlnLysTrp (EX_glnlystrp[e])
   Glutaminyl-Lysyl-Tryptophan [extracellular] => Glutaminyl-Lysyl-Tryptophan [boundary]

2036. Exchange of GlnLysTrp (reversible) (EX_glnlystrp[e]_REV)
   Glutaminyl-Lysyl-Tryptophan [boundary] => Glutaminyl-Lysyl-Tryptophan [extracellular]

2037. Exchange of GlnProGlu (EX_glnproglu[e])
   Glutaminyl-Prolyl-Glutamate [extracellular] => Glutaminyl-Prolyl-Glutamate [boundary]

2038. Exchange of GlnProGlu (reversible) (EX_glnproglu[e]_REV)
   Glutaminyl-Prolyl-Glutamate [boundary] => Glutaminyl-Prolyl-Glutamate [extracellular]

2039. Exchange of GlnTrpGlu (EX_glntrpglu[e])
   Glutaminyl-Tryptophanyl-Glutamate [extracellular] => Glutaminyl-Tryptophanyl-Glutamate [boundary]

2040. Exchange of GlnTrpGlu (reversible) (EX_glntrpglu[e]_REV)
   Glutaminyl-Tryptophanyl-Glutamate [boundary] => Glutaminyl-Tryptophanyl-Glutamate [extracellular]

2041. Exchange of GlntyrLeu (EX_glntyrleu[e])
   Glutaminyl-Tyrosyl-Leucine [extracellular] => Glutaminyl-Tyrosyl-Leucine [boundary]

2042. Exchange of GlntyrLeu (reversible) (EX_glntyrleu[e]_REV)
   Glutaminyl-Tyrosyl-Leucine [boundary] => Glutaminyl-Tyrosyl-Leucine [extracellular]

2043. Exchange of GluArgLeu (EX_gluargleu[e])
   Glutaminyl-Arginyl-Leucine [extracellular] => Glutaminyl-Arginyl-Leucine [boundary]

2044. Exchange of GluArgLeu (reversible) (EX_gluargleu[e]_REV)
   Glutaminyl-Arginyl-Leucine [boundary] => Glutaminyl-Arginyl-Leucine [extracellular]

2045. Exchange of GluAsnLeu (EX_gluasnleu[e])
   Glutaminyl-Asparaginyl-Leucine [extracellular] => Glutaminyl-Asparaginyl-Leucine [boundary]

2046. Exchange of GluAsnLeu (reversible) (EX_gluasnleu[e]_REV)
   Glutaminyl-Asparaginyl-Leucine [boundary] => Glutaminyl-Asparaginyl-Leucine [extracellular]

2047. Exchange of GluGlu (EX_gluglu[e])
   Glutamyl-Glutamate [extracellular] => Glutamyl-Glutamate [boundary]

2048. Exchange of GluGlu (reversible) (EX_gluglu[e]_REV)
   Glutamyl-Glutamate [boundary] => Glutamyl-Glutamate [extracellular]

2049. Exchange of GluIleLys (EX_gluilelys[e])
   Glutamyl-Isoleucyl-Lysine [extracellular] => Glutamyl-Isoleucyl-Lysine [boundary]

2050. Exchange of GluIleLys (reversible) (EX_gluilelys[e]_REV)
   Glutamyl-Isoleucyl-Lysine [boundary] => Glutamyl-Isoleucyl-Lysine [extracellular]

2051. Exchange of GluLeu (EX_gluleu[e])
   Glutamyl-Leucine [extracellular] => Glutamyl-Leucine [boundary]

2052. Exchange of GluLeu (reversible) (EX_gluleu[e]_REV)
   Glutamyl-Leucine [boundary] => Glutamyl-Leucine [extracellular]

2053. Exchange of GluMet (EX_glumet[e])
   Glutamyl-Methionine [extracellular] => Glutamyl-Methionine [boundary]

2054. Exchange of GluMet (reversible) (EX_glumet[e]_REV)
   Glutamyl-Methionine [boundary] => Glutamyl-Methionine [extracellular]

2055. Exchange of GluMetHis (EX_glumethis[e])
   Glutamyl-Methioninyl-Histidine [extracellular] => Glutamyl-Methioninyl-Histidine [boundary]

2056. Exchange of GluMetHis (reversible) (EX_glumethis[e]_REV)
   Glutamyl-Methioninyl-Histidine [boundary] => Glutamyl-Methioninyl-Histidine [extracellular]

2057. Exchange of GluThr (EX_gluthr[e])
   Glutamyl-Threonine [extracellular] => Glutamyl-Threonine [boundary]

2058. Exchange of GluThr (reversible) (EX_gluthr[e]_REV)
   Glutamyl-Threonine [boundary] => Glutamyl-Threonine [extracellular]

2059. Exchange of GluThrLys (EX_gluthrlys[e])
   Glutamyl-Threonyl-Lysine [extracellular] => Glutamyl-Threonyl-Lysine [boundary]

2060. Exchange of GluThrLys (reversible) (EX_gluthrlys[e]_REV)
   Glutamyl-Threonyl-Lysine [boundary] => Glutamyl-Threonyl-Lysine [extracellular]

2061. Exchange of GluTrpAla (EX_glutrpala[e])
   Glutamyl-Tryptophanyl-Alanine [extracellular] => Glutamyl-Tryptophanyl-Alanine [boundary]

2062. Exchange of GluTrpAla (reversible) (EX_glutrpala[e]_REV)
   Glutamyl-Tryptophanyl-Alanine [boundary] => Glutamyl-Tryptophanyl-Alanine [extracellular]

2063. Exchange of GlyHisAsn (EX_glyhisasn[e])
   Glycyl-Histidyl-Asparagine [extracellular] => Glycyl-Histidyl-Asparagine [boundary]

2064. Exchange of GlyHisAsn (reversible) (EX_glyhisasn[e]_REV)
   Glycyl-Histidyl-Asparagine [boundary] => Glycyl-Histidyl-Asparagine [extracellular]

2065. Exchange of GlyHisLys (EX_glyhislys[e])
   Glycyl-Histidyl-Lysine [extracellular] => Glycyl-Histidyl-Lysine [boundary]

2066. Exchange of GlyHisLys (reversible) (EX_glyhislys[e]_REV)
   Glycyl-Histidyl-Lysine [boundary] => Glycyl-Histidyl-Lysine [extracellular]

2067. Exchange of GlyLysCys (EX_glylyscys[e])
   Glycyl-Lysyl-Cysteine [extracellular] => Glycyl-Lysyl-Cysteine [boundary]

2068. Exchange of GlyLysCys (reversible) (EX_glylyscys[e]_REV)
   Glycyl-Lysyl-Cysteine [boundary] => Glycyl-Lysyl-Cysteine [extracellular]

2069. Exchange of GlyLysPhe (EX_glylysphe[e])
   Glycyl-Lysyl-Phenylalanine [extracellular] => Glycyl-Lysyl-Phenylalanine [boundary]

2070. Exchange of GlyLysPhe (reversible) (EX_glylysphe[e]_REV)
   Glycyl-Lysyl-Phenylalanine [boundary] => Glycyl-Lysyl-Phenylalanine [extracellular]

2071. Exchange of GlytyrLys (EX_glytyrlys[e])
   Glycyl-Tyrosyl-Lysine [extracellular] => Glycyl-Tyrosyl-Lysine [boundary]

2072. Exchange of GlytyrLys (reversible) (EX_glytyrlys[e]_REV)
   Glycyl-Tyrosyl-Lysine [boundary] => Glycyl-Tyrosyl-Lysine [extracellular]

2073. Exchange of GlyValHis (EX_glyvalhis[e])
   Glycyl-Valyl-Histidine [extracellular] => Glycyl-Valyl-Histidine [boundary]

2074. Exchange of GlyValHis (reversible) (EX_glyvalhis[e]_REV)
   Glycyl-Valyl-Histidine [boundary] => Glycyl-Valyl-Histidine [extracellular]

2075. Exchange of HisArgCys (EX_hisargcys[e])
   Histidyl-Arginyl-Cysteine [extracellular] => Histidyl-Arginyl-Cysteine [boundary]

2076. Exchange of HisArgCys (reversible) (EX_hisargcys[e]_REV)
   Histidyl-Arginyl-Cysteine [boundary] => Histidyl-Arginyl-Cysteine [extracellular]

2077. Exchange of HisArgSer (EX_hisargser[e])
   Histidyl-Arginyl-Serine [extracellular] => Histidyl-Arginyl-Serine [boundary]

2078. Exchange of HisArgSer (reversible) (EX_hisargser[e]_REV)
   Histidyl-Arginyl-Serine [boundary] => Histidyl-Arginyl-Serine [extracellular]

2079. Exchange of HisAsp (EX_hisasp[e])
   Histidyl-Aspartate [extracellular] => Histidyl-Aspartate [boundary]

2080. Exchange of HisAsp (reversible) (EX_hisasp[e]_REV)
   Histidyl-Aspartate [boundary] => Histidyl-Aspartate [extracellular]

2081. Exchange of HisCysCys (EX_hiscyscys[e])
   Histidyl-Cystyl-Cysteine [extracellular] => Histidyl-Cystyl-Cysteine [boundary]

2082. Exchange of HisCysCys (reversible) (EX_hiscyscys[e]_REV)
   Histidyl-Cystyl-Cysteine [boundary] => Histidyl-Cystyl-Cysteine [extracellular]

2083. Exchange of HisGlnAla (EX_hisglnala[e])
   Histidyl-Glutaminyl-Alanine [extracellular] => Histidyl-Glutaminyl-Alanine [boundary]

2084. Exchange of HisGlnAla (reversible) (EX_hisglnala[e]_REV)
   Histidyl-Glutaminyl-Alanine [boundary] => Histidyl-Glutaminyl-Alanine [extracellular]

2085. Exchange of HisGlu (EX_hisglu[e])
   Histidyl-Glutamate [extracellular] => Histidyl-Glutamate [boundary]

2086. Exchange of HisGlu (reversible) (EX_hisglu[e]_REV)
   Histidyl-Glutamate [boundary] => Histidyl-Glutamate [extracellular]

2087. Exchange of HisGluGln (EX_hisglugln[e])
   Histidyl-Glutamyl-Glutamine [extracellular] => Histidyl-Glutamyl-Glutamine [boundary]

2088. Exchange of HisGluGln (reversible) (EX_hisglugln[e]_REV)
   Histidyl-Glutamyl-Glutamine [boundary] => Histidyl-Glutamyl-Glutamine [extracellular]

2089. Exchange of HisGlyLys (EX_hisglylys[e])
   Histidyl-Lysyl-Lysine [extracellular] => Histidyl-Lysyl-Lysine [boundary]

2090. Exchange of HisGlyLys (reversible) (EX_hisglylys[e]_REV)
   Histidyl-Lysyl-Lysine [boundary] => Histidyl-Lysyl-Lysine [extracellular]